A KEGG organism pathway
Organism: Rummeliibacillus stabekisii (Prokaryotes > Bacteria > Bacilli > Rummeliibacillus)
Derived from the reference map by orthology, which does not show that the pathway is active here.
Only part of this genome's gene assignments is listed here. (part 6 of 6)

Further reactions:
  5-Oxoproline <=> L-Glutamate. ATP + 5-Oxoproline + 2 H2O <=> ADP + Orthophosphate + L-Glutamate (R00251, EC 3.5.2.9). Catalysed by 5-oxoprolinase (ATP-hydrolysing) subunit A: ATY39_00545.
  Propanoate <=> Propanoyl-CoA. ATP + Propanoate + CoA <=> AMP + Diphosphate + Propanoyl-CoA (R00925, EC 6.2.1.1). Catalysed by acetyl-CoA synthetase: ATY39_09170.
  D-Tagatose 6-phosphate <=> D-Tagatose 1,6-bisphosphate. D-Tagatose 6-phosphate + ATP <=> D-Tagatose 1,6-bisphosphate + ADP (R03236, EC 2.7.1.11). Catalysed by 6-phosphofructokinase 1: ATY39_09080.
  D-Tagatose 6-phosphate <=> D-Tagatose 1,6-bisphosphate. CTP + D-Tagatose 6-phosphate <=> CDP + D-Tagatose 1,6-bisphosphate (R03237, EC 2.7.1.11). Catalysed by 6-phosphofructokinase 1: ATY39_09080.
  D-Tagatose 6-phosphate <=> D-Tagatose 1,6-bisphosphate. UTP + D-Tagatose 6-phosphate <=> UDP + D-Tagatose 1,6-bisphosphate (R03238, EC 2.7.1.11). Catalysed by 6-phosphofructokinase 1: ATY39_09080.
  D-Tagatose 6-phosphate <=> D-Tagatose 1,6-bisphosphate. ITP + D-Tagatose 6-phosphate <=> IDP + D-Tagatose 1,6-bisphosphate (R03239, EC 2.7.1.11). Catalysed by 6-phosphofructokinase 1: ATY39_09080.
  myo-Inositol 4-phosphate <=> myo-Inositol. myo-Inositol 4-phosphate + H2O <=> myo-Inositol + Orthophosphate (R01186, EC 3.1.3.25). Catalysed by myo-inositol-1(or 4)-monophosphatase: ATY39_01980.
  4-Aminobutyraldehyde <=> 4-Aminobutanoate. 4-Aminobutyraldehyde + NADP+ + H2O <=> 4-Aminobutanoate + NADPH + H+ (R01986, EC 1.2.1.3). Catalysed by aldehyde dehydrogenase (NAD+): ATY39_00245, ATY39_00865, ATY39_01215, ATY39_01705, ATY39_05215.
  4-Aminobutyraldehyde <=> 4-Aminobutanoate. 4-Aminobutyraldehyde + NAD+ + H2O <=> 4-Aminobutanoate + NADH + H+ (R02549, EC 1.2.1.3). Catalysed by aldehyde dehydrogenase (NAD+): ATY39_00245, ATY39_00865, ATY39_01215, ATY39_01705, ATY39_05215.
  Putrescine <=> N-Acetylputrescine. Acetyl-CoA + Putrescine <=> CoA + N-Acetylputrescine (R01154, EC 2.3.1.57). Catalysed by diamine N-acetyltransferase: ATY39_00770, ATY39_11455.
  5-Hydroxy-N-formylkynurenine <=> 5-Hydroxykynurenine. 5-Hydroxy-N-formylkynurenine + H2O <=> 5-Hydroxykynurenine + Formate (R04911, EC 3.5.1.9). Catalysed by arylformamidase: ATY39_11485.
  3,4-Dihydroxymandelaldehyde <=> 3,4-Dihydroxyphenylethyleneglycol. 3,4-Dihydroxyphenylethyleneglycol + NAD+ <=> 3,4-Dihydroxymandelaldehyde + NADH + H+ (R04880, EC 1.1.1.1). Catalysed by S-(hydroxymethyl)glutathione dehydrogenase / alcohol dehydrogenase: ATY39_10085.
  Creatinine <=> N-Methylhydantoin. Creatinine + H2O <=> N-Methylhydantoin + Ammonia (R02922, EC 3.5.4.21). Catalysed by cytosine/creatinine deaminase: ATY39_05585.
  N-Methylhydantoin <=> N-Carbamoylsarcosine. ATP + N-Methylhydantoin + 2 H2O <=> ADP + Orthophosphate + N-Carbamoylsarcosine (R03187, EC 3.5.2.14). Catalysed by N-methylhydantoinase A: ATY39_00380; N-methylhydantoinase B: ATY39_00385.
  L-Glutamate 5-semialdehyde <=> L-Glutamate. L-Glutamate 5-semialdehyde + NAD+ + H2O <=> L-Glutamate + NADH + H+ (R00245, EC 1.2.1.88). Catalysed by 1-pyrroline-5-carboxylate dehydrogenase: ATY39_09730.
  3'-Phosphoadenylyl sulfate <=> Adenylyl sulfate. 3'-Phosphoadenylyl sulfate + H2O <=> Adenylyl sulfate + Orthophosphate (R00508, EC 3.1.3.7). Catalysed by bifunctional oligoribonuclease and PAP phosphatase NrnA: ATY39_09110.
  Raffinose <=> Melibiose. Raffinose + H2O <=> Melibiose + D-Fructose (R02410, EC 3.2.1.26). Catalysed by beta-fructofuranosidase: ATY39_06700.
  Stachyose <=> D-Gal alpha 1->6D-Gal alpha 1->6D-Glucose. Stachyose + H2O <=> D-Gal alpha 1->6D-Gal alpha 1->6D-Glucose + D-Fructose (R03635, EC 3.2.1.26). Catalysed by beta-fructofuranosidase: ATY39_06700.
  sn-Glycerol 3-phosphate <=> Glycerone phosphate. sn-Glycerol 3-phosphate + NAD+ <=> Glycerone phosphate + NADH + H+ (R00842, EC 1.1.1.94). Catalysed by glycerol-3-phosphate dehydrogenase (NAD(P)+): gpsA (ATY39_03740).
  sn-Glycerol 3-phosphate <=> Glycerone phosphate. sn-Glycerol 3-phosphate + NADP+ <=> Glycerone phosphate + NADPH + H+ (R00844, EC 1.1.1.94). Catalysed by glycerol-3-phosphate dehydrogenase (NAD(P)+): gpsA.
  sn-Glycerol 3-phosphate <=> Glycerol. ATP + Glycerol <=> ADP + sn-Glycerol 3-phosphate (R00847, EC 2.7.1.30). Catalysed by glycerol kinase: glpK (ATY39_00640).
  sn-Glycerol 3-phosphate <=> Glycerone phosphate. sn-Glycerol 3-phosphate + FAD <=> Glycerone phosphate + FADH2 (R00848, EC 1.1.5.3). Catalysed by glycerol-3-phosphate dehydrogenase: ATY39_00645, ATY39_03415.
  sn-Glycerol 3-phosphate <=> 1-Acyl-sn-glycerol 3-phosphate. Acyl phosphate + sn-Glycerol 3-phosphate <=> 1-Acyl-sn-glycerol 3-phosphate + Orthophosphate (R12241, EC 2.3.1.275). Catalysed by acyl phosphate:glycerol-3-phosphate acyltransferase: ATY39_05270, ATY39_05605.
  1,2-Diacyl-sn-glycerol <=> Phosphatidate. ATP + 1,2-Diacyl-sn-glycerol <=> ADP + Phosphatidate (R02240, EC 2.7.1.107). Catalysed by diacylglycerol kinase (ATP): ATY39_11890.
  1,2-Diacyl-sn-glycerol <=> 3-D-Glucosyl-1,2-diacylglycerol. UDP-glucose + 1,2-Diacyl-sn-glycerol <=> UDP + 3-D-Glucosyl-1,2-diacylglycerol (R02689, EC 2.4.1.315). Catalysed by processive 1,2-diacylglycerol beta-glucosyltransferase: ATY39_09410.
  3-D-Glucosyl-1,2-diacylglycerol <=> Diglucosyldiacylglycerol. 3-D-Glucosyl-1,2-diacylglycerol + UDP-glucose <=> Diglucosyldiacylglycerol + UDP (R04377, EC 2.4.1.315). Catalysed by processive 1,2-diacylglycerol beta-glucosyltransferase: ATY39_09410.
  Diglucosyldiacylglycerol <=> Glycerophosphoglycoglycerolipid. Phosphatidylglycerol + Diglucosyldiacylglycerol <=> 1,2-Diacyl-sn-glycerol + Glycerophosphoglycoglycerolipid (R05081, EC 2.7.8.20). Catalysed by lipoteichoic acid synthase: ATY39_04745.
  alpha-Kojibiosyldiacylglycerol <=> Glycerophosphoglycoglycerolipid. Phosphatidylglycerol + alpha-Kojibiosyldiacylglycerol <=> 1,2-Diacyl-sn-glycerol + Glycerophosphoglycoglycerolipid (R10849, EC 2.7.8.20). Catalysed by lipoteichoic acid synthase: ATY39_04745.
  N-Acetyl-D-glucosamine 6-phosphate <=> D-Glucosamine 6-phosphate. N-Acetyl-D-glucosamine 6-phosphate + H2O <=> D-Glucosamine 6-phosphate + Acetate (R02059, EC 3.5.1.25). Catalysed by N-acetylglucosamine-6-phosphate deacetylase: ATY39_03940.
  N-Acetyl-D-glucosamine 6-phosphate <=> N-Acetyl-D-mannosamine 6-phosphate (R02087, EC 5.1.3.9). Catalysed by N-acylglucosamine-6-phosphate 2-epimerase: ATY39_00765.
  CDP-diacylglycerol <=> Phosphatidylglycerophosphate. CDP-diacylglycerol + sn-Glycerol 3-phosphate <=> CMP + Phosphatidylglycerophosphate (R01801, EC 2.7.8.5). Catalysed by CDP-diacylglycerol---glycerol-3-phosphate 3-phosphatidyltransferase: ATY39_03315.
  D-Glucose 6-phosphate <=> D-Fructose 6-phosphate (R00771, EC 5.3.1.9). Catalysed by glucose-6-phosphate isomerase: ATY39_10190.
  Cys-Gly <=> Glycine + L-Cysteine. Cys-Gly + H2O <=> L-Cysteine + Glycine (R00899, EC 3.4.11.1). Catalysed by leucyl aminopeptidase: ATY39_09790.
  R-S-Cysteinylglycine <=> S-Substituted L-cysteine. R-S-Cysteinylglycine + H2O <=> S-Substituted L-cysteine + Glycine (R04951, EC 3.4.11.1). Catalysed by leucyl aminopeptidase: ATY39_09790.
  Glutathione disulfide <=> Glutathione. Hydrogen peroxide + 2 Glutathione <=> Glutathione disulfide + 2 H2O (R00274, EC 1.11.1.9). Catalysed by glutathione peroxidase: ATY39_15175.
  (R)-2,3-Dihydroxypropane-1-sulfonate <=> (2R)-3-Sulfolactate. (R)-2,3-Dihydroxypropane-1-sulfonate + 2 NAD+ + H2O <=> (2R)-3-Sulfolactate + 2 NADH + 2 H+ (R09545, EC 1.1.1.308). Catalysed by sulfopropanediol 3-dehydrogenase: ATY39_08710.
  Nitroalkane <=> Nitrite. Ethylnitronate + Oxygen + Reduced FMN <=> Acetaldehyde + Nitrite + FMN + H2O (R00025, EC 1.13.12.16). Catalysed by nitronate monooxygenase: ATY39_03650, ATY39_06185.
  L-Asparagine <=> L-Aspartate. L-Asparagine + H2O <=> L-Aspartate + Ammonia (R00485, EC 3.5.1.1). Catalysed by L-asparaginase: ATY39_03695.
  L-Asparagine <=> L-Aspartate. ATP + L-Aspartate + L-Glutamine + H2O <=> AMP + Diphosphate + L-Asparagine + L-Glutamate (R00578, EC 6.3.5.4). Catalysed by asparagine synthase (glutamine-hydrolysing): ATY39_11210.
  ITP <=> IDP. ITP + H2O <=> IDP + Orthophosphate (R00719, EC 3.6.1.73). Catalysed by inosine/xanthosine triphosphatase: yjjX (ATY39_09345).
  ITP <=> IMP. ITP + H2O <=> IMP + Diphosphate (R00720, EC 3.6.1.66). Catalysed by XTP/dITP diphosphohydrolase: ATY39_08750.
  ITP <=> IDP. ATP + IDP <=> ADP + ITP (R00722, EC 2.7.4.6). Catalysed by nucleoside-diphosphate kinase: ATY39_03790.
  Ethanol <=> Acetaldehyde. Ethanol + NAD+ <=> Acetaldehyde + NADH + H+ (R00754, EC 1.1.1.1). Catalysed by S-(hydroxymethyl)glutathione dehydrogenase / alcohol dehydrogenase: ATY39_10085.
  D-Ribose <=> D-Ribose 5-phosphate. ATP + D-Ribose <=> ADP + D-Ribose 5-phosphate (R01051, EC 2.7.1.15). Catalysed by ribokinase: ATY39_00830.
  ADP-ribose <=> D-Ribose 5-phosphate. ADP-ribose + H2O <=> AMP + D-Ribose 5-phosphate (R01054, EC 3.6.1.13, 3.6.1.-). Catalysed by ADP-ribose diphosphatase: ATY39_03520.
  O-Acetyl-L-homoserine <=> L-Homocysteine. O-Acetyl-L-homoserine + Hydrogen sulfide <=> L-Homocysteine + Acetate (R01287, EC 2.5.1.49). Catalysed by O-acetylhomoserine (thiol)-lyase: ATY39_16090.
  2-Oxosuccinamate <=> Oxaloacetate. 2-Oxosuccinamate + H2O <=> Oxaloacetate + Ammonia (R00348, EC 3.5.1.3). Catalysed by omega-amidase: ATY39_16425.
  Acyl-[acyl-carrier protein] <=> trans-2,3-Dehydroacyl-[acyl-carrier protein]. Acyl-[acyl-carrier protein] + NADP+ <=> trans-2,3-Dehydroacyl-[acyl-carrier protein] + NADPH + H+ (R01404, EC 1.3.1.10). Catalysed by enoyl-[acyl-carrier protein] reductase I: ATY39_03655.
  5-Methylcytosine <=> Thymine. 5-Methylcytosine + H2O <=> Thymine + Ammonia (R01411, EC 3.5.4.1). Catalysed by cytosine/creatinine deaminase: ATY39_05585.
  Cob(I)alamin <=> Cobamide coenzyme. ATP + Cob(I)alamin <=> Triphosphate + Cobamide coenzyme (R01492, EC 2.5.1.17). Catalysed by cob(I)alamin adenosyltransferase: ATY39_16685.
  Deoxycytidine <=> dCMP. dCMP + H2O <=> Deoxycytidine + Orthophosphate (R01664, EC 3.1.3.5). Catalysed by 5'-nucleotidase: ATY39_00940, ATY39_09890.
  Deoxycytidine <=> dCMP. ATP + Deoxycytidine <=> ADP + dCMP (R01666, EC 2.7.1.74). Catalysed by deoxyadenosine/deoxycytidine kinase: ATY39_15215.
  (R)-S-Lactoylglutathione <=> (R)-Lactate. (R)-S-Lactoylglutathione + H2O <=> Glutathione + (R)-Lactate (R01736, EC 3.1.2.6). Catalysed by hydroxyacylglutathione hydrolase: ATY39_04755.
  2-Keto-D-gluconic acid <=> D-Gluconic acid. D-Gluconic acid + FAD <=> 2-Keto-D-gluconic acid + FADH2 (R01741, EC 1.1.99.3). Catalysed by gluconate 2-dehydrogenase alpha chain: ATY39_12790; gluconate 2-dehydrogenase gamma chain: ATY39_12795.
  O-Acetyl-L-homoserine <=> L-Homoserine. Acetyl-CoA + L-Homoserine <=> CoA + O-Acetyl-L-homoserine (R01776, EC 2.3.1.31). Catalysed by homoserine O-succinyltransferase/O-acetyltransferase: ATY39_06210.
  O-Acetyl-L-homoserine <=> L-Homocysteine. O-Acetyl-L-homoserine + Thiosulfate + Thioredoxin + H+ <=> L-Homocysteine + Sulfite + Thioredoxin disulfide + Acetate (R02026). Catalysed by O-acetylhomoserine (thiol)-lyase: ATY39_16090.
  Imidazole-4-acetaldehyde <=> Imidazole-4-acetate. Imidazole-4-acetaldehyde + NAD+ + H2O <=> Imidazole-4-acetate + NADH + H+ (R04065, EC 1.2.1.3). Catalysed by aldehyde dehydrogenase (NAD+): ATY39_00245, ATY39_00865, ATY39_01215, ATY39_01705, ATY39_05215.
  (S)-Lactaldehyde <=> Methylglyoxal. (S)-Lactaldehyde + NADP+ <=> Methylglyoxal + NADPH + H+ (R02260, EC 1.1.1.283). Catalysed by methylglyoxal/glyoxal reductase: ATY39_00295, ATY39_05870.
  Nicotinamide-beta-riboside <=> Nicotinamide. Nicotinamide-beta-riboside + Orthophosphate <=> Nicotinamide + alpha-D-Ribose 1-phosphate (R02294, EC 2.4.2.1). Catalysed by purine-nucleoside phosphorylase: ATY39_08685; purine-nucleoside phosphorylase: ATY39_00170, ATY39_07645.
  Nicotinamide-beta-riboside <=> Nicotinamide D-ribonucleotide. Nicotinamide D-ribonucleotide + H2O <=> Nicotinamide-beta-riboside + Orthophosphate (R02323, EC 3.1.3.5). Catalysed by 5'-nucleotidase: ATY39_00940, ATY39_09890.
  Nicotinamide D-ribonucleotide <=> NAD+. ATP + Nicotinamide D-ribonucleotide <=> Diphosphate + NAD+ (R00137, EC 2.7.7.18). Catalysed by nicotinate-nucleotide adenylyltransferase: nadD.
  Deoxycytidine <=> Deoxyuridine. Deoxycytidine + H2O <=> Deoxyuridine + Ammonia (R02485, EC 3.5.4.5). Catalysed by cytidine deaminase: ATY39_04315.
  Deoxyuridine <=> dUMP. ATP + Deoxyuridine <=> ADP + dUMP (R02099, EC 2.7.1.21). Catalysed by thymidine kinase: ATY39_16785.
  Deoxyuridine <=> dUMP. dUMP + H2O <=> Deoxyuridine + Orthophosphate (R02102, EC 3.1.3.5). Catalysed by 5'-nucleotidase: ATY39_00940, ATY39_09890.
  Deoxyuridine <=> Uracil. Deoxyuridine + Orthophosphate <=> Uracil + 2-Deoxy-D-ribose 1-phosphate (R02484, EC 2.4.2.2, 2.4.2.1). Catalysed by pyrimidine-nucleoside phosphorylase: deoA; purine-nucleoside phosphorylase: ATY39_08685; purine-nucleoside phosphorylase: ATY39_00170, ATY39_07645.
  (R)-S-Lactoylglutathione <=> Methylglyoxal. (R)-S-Lactoylglutathione <=> Glutathione + Methylglyoxal (R02530, EC 4.4.1.5). Catalysed by lactoylglutathione lyase: ATY39_11750, ATY39_16180.
  beta-D-Fructose 6-phosphate <=> alpha-D-Glucose 6-phosphate. alpha-D-Glucose 6-phosphate <=> beta-D-Fructose 6-phosphate (R02740, EC 5.3.1.9). Catalysed by glucose-6-phosphate isomerase: ATY39_10190.
  2-Deoxy-D-ribose 1-phosphate <=> 2-Deoxy-D-ribose 5-phosphate (R02749, EC 5.4.2.7). Catalysed by phosphopentomutase: ATY39_03540.
  2-Deoxy-D-ribose 5-phosphate <=> D-Glyceraldehyde 3-phosphate. 2-Deoxy-D-ribose 5-phosphate <=> D-Glyceraldehyde 3-phosphate + Acetaldehyde (R01066, EC 4.1.2.4). Catalysed by deoxyribose-phosphate aldolase: ATY39_04250.
  2-Deoxy-D-ribose 5-phosphate <=> Deoxyribose. 2-Deoxy-D-ribose 5-phosphate + ADP <=> Deoxyribose + ATP (R02750, EC 2.7.1.15). Catalysed by ribokinase: ATY39_00830.
  3-Oxoacyl-[acyl-carrier protein] <=> (3R)-3-Hydroxyacyl-[acyl-carrier protein]. (3R)-3-Hydroxyacyl-[acyl-carrier protein] + NADP+ <=> 3-Oxoacyl-[acyl-carrier protein] + NADPH + H+ (R02767, EC 1.1.1.100). Catalysed by 3-oxoacyl-[acyl-carrier protein] reductase: ATY39_02465, ATY39_03300, ATY39_06660.
  (3R)-3-Hydroxyacyl-[acyl-carrier protein] <=> trans-2,3-Dehydroacyl-[acyl-carrier protein]. (3R)-3-Hydroxyacyl-[acyl-carrier protein] <=> trans-2,3-Dehydroacyl-[acyl-carrier protein] + H2O (R10208, EC 4.2.1.59). Catalysed by 3-hydroxyacyl-[acyl-carrier-protein] dehydratase: ATY39_16940.
  UDP-N-acetylmuramoyl-L-alanine <=> UDP-N-acetylmuramoyl-L-alanyl-D-glutamate. ATP + UDP-N-acetylmuramoyl-L-alanine + D-Glutamate <=> ADP + Orthophosphate + UDP-N-acetylmuramoyl-L-alanyl-D-glutamate (R02783, EC 6.3.2.9). Catalysed by UDP-N-acetylmuramoylalanine--D-glutamate ligase: murD (ATY39_02200).
  UDP-N-acetylmuramoyl-L-alanyl-D-glutamate <=> UDP-N-acetylmuramoyl-L-alanyl-gamma-D-glutamyl-L-lysine. ATP + UDP-N-acetylmuramoyl-L-alanyl-D-glutamate + L-Lysine <=> ADP + Orthophosphate + UDP-N-acetylmuramoyl-L-alanyl-gamma-D-glutamyl-L-lysine (R02786, EC 6.3.2.7). Catalysed by UDP-N-acetylmuramoyl-L-alanyl-D-glutamate-L-lysine ligase: ATY39_01725.
  UDP-N-acetylmuramoyl-L-alanyl-gamma-D-glutamyl-L-lysine <=> UDPMurNAc(oyl-L-Ala-D-gamma-Glu-L-Lys-D-Ala-D-Ala). ATP + UDP-N-acetylmuramoyl-L-alanyl-gamma-D-glutamyl-L-lysine + D-Alanyl-D-alanine <=> ADP + Orthophosphate + UDPMurNAc(oyl-L-Ala-D-gamma-Glu-L-Lys-D-Ala-D-Ala) (R04573, EC 6.3.2.10). Catalysed by UDP-N-acetylmuramoyl-tripeptide--D-alanyl-D-alanine ligase: ATY39_12620.
  UDPMurNAc(oyl-L-Ala-D-gamma-Glu-L-Lys-D-Ala-D-Ala) <=> MurAc(oyl-L-Ala-D-gamma-Glu-L-Lys-D-Ala-D-Ala)-diphospho-undecaprenol. UDPMurNAc(oyl-L-Ala-D-gamma-Glu-L-Lys-D-Ala-D-Ala) + di-trans,poly-cis-Undecaprenyl phosphate <=> UMP + MurAc(oyl-L-Ala-D-gamma-Glu-L-Lys-D-Ala-D-Ala)-diphospho-undecaprenol (R05629, EC 2.7.8.13). Catalysed by phospho-N-acetylmuramoyl-pentapeptide-transferase: ATY39_02195.
  XTP <=> Xanthosine 5'-phosphate. XTP + H2O <=> Xanthosine 5'-phosphate + Diphosphate (R02720, EC 3.6.1.66). Catalysed by XTP/dITP diphosphohydrolase: ATY39_08750.
  Pantetheine <=> Pantetheine 4'-phosphate. ATP + Pantetheine <=> ADP + Pantetheine 4'-phosphate (R02971, EC 2.7.1.33). Catalysed by type III pantothenate kinase: ATY39_15470; type II pantothenate kinase: ATY39_08090.
  UDP-N-acetylmuramoyl-L-alanine <=> UDP-N-acetylmuramate. ATP + UDP-N-acetylmuramate + L-Alanine <=> ADP + Orthophosphate + UDP-N-acetylmuramoyl-L-alanine (R03193, EC 6.3.2.8). Catalysed by UDP-N-acetylmuramate--alanine ligase: ATY39_09315.
  4-Trimethylammoniobutanal <=> 4-Trimethylammoniobutanoate. 4-Trimethylammoniobutanal + NAD+ + H2O <=> 4-Trimethylammoniobutanoate + NADH + H+ (R03283, EC 1.2.1.3). Catalysed by aldehyde dehydrogenase (NAD+): ATY39_00245, ATY39_00865, ATY39_01215, ATY39_01705, ATY39_05215.
  3-Hydroxyphenylacetate <=> 3,4-Dihydroxyphenylacetate. 3-Hydroxyphenylacetate + Oxygen + NADH + H+ <=> 3,4-Dihydroxyphenylacetate + NAD+ + H2O (R03299, EC 1.14.14.9). Catalysed by 4-hydroxyphenylacetate 3-monooxygenase: ATY39_04190.
  2',3'-Cyclic AMP <=> 3'-AMP. 2',3'-Cyclic AMP + H2O <=> 3'-AMP (R03537, EC 3.1.4.16). Catalysed by 2',3'-cyclic-nucleotide 2'-phosphodiesterase / 3'-nucleotidase: ATY39_06685; 2',3'-cyclic-nucleotide 2'-phosphodiesterase: ATY39_03335.
  3'-AMP <=> Adenosine. 3'-AMP + H2O <=> Adenosine + Orthophosphate (R01562, EC 3.1.3.6). Catalysed by 2',3'-cyclic-nucleotide 2'-phosphodiesterase / 3'-nucleotidase: ATY39_06685.
  2',3'-Cyclic UMP <=> 3'-UMP. 2',3'-Cyclic UMP + H2O <=> 3'-UMP (R03538, EC 3.1.4.16). Catalysed by 2',3'-cyclic-nucleotide 2'-phosphodiesterase / 3'-nucleotidase: ATY39_06685; 2',3'-cyclic-nucleotide 2'-phosphodiesterase: ATY39_03335.
  3'-UMP <=> Uridine. 3'-UMP + H2O <=> Uridine + Orthophosphate (R01877, EC 3.1.3.6). Catalysed by 2',3'-cyclic-nucleotide 2'-phosphodiesterase / 3'-nucleotidase: ATY39_06685.
  Carbamate <=> Carbamoyl phosphate. ATP + Carbamate <=> ADP + Carbamoyl phosphate (R01395, EC 2.7.2.2, 6.3.5.5). Catalysed by carbamate kinase: ATY39_05570; carbamoyl-phosphate synthase large subunit: ATY39_02310; carbamoyl-phosphate synthase small subunit: ATY39_02305.
  D-Allose 6-phosphate <=> D-Allulose 6-phosphate (R09030, EC 5.3.1.6). Catalysed by ribose 5-phosphate isomerase B: ATY39_16825.
  L-Selenocysteine <=> L-Alanine + Hydrogen selenide. L-Selenocysteine + Reduced acceptor <=> Hydrogen selenide + L-Alanine + Acceptor (R03599, EC 4.4.1.16). Catalysed by cysteine desulfurase / selenocysteine lyase: ATY39_09945.
  Phylloquinone <=> Phylloquinol. Phylloquinone + NADH + H+ <=> Phylloquinol + NAD+ (R03816, EC 1.6.5.2). Catalysed by NAD(P)H dehydrogenase (quinone): ATY39_10800.
  Glutaminyl-tRNA <=> L-Glutamyl-tRNA(Gln). Glutaminyl-tRNA + L-Glutamate + Orthophosphate + ADP <=> L-Glutamyl-tRNA(Gln) + L-Glutamine + ATP + H2O (R03905, EC 6.3.5.7). Catalysed by aspartyl-tRNA(Asn)/glutamyl-tRNA(Gln) amidotransferase subunit A: gatA (ATY39_11915); aspartyl-tRNA(Asn)/glutamyl-tRNA(Gln) amidotransferase subunit B: ATY39_11910; aspartyl-tRNA(Asn)/glutamyl-tRNA(Gln) amidotransferase subunit C: ATY39_11920.
  L-Glutamyl-tRNA(Gln) <=> L-Glutamate. ATP + L-Glutamate + tRNA(Gln) <=> AMP + Diphosphate + L-Glutamyl-tRNA(Gln) (R03651, EC 6.1.1.24). Catalysed by nondiscriminating glutamyl-tRNA synthetase: ATY39_14505.
  2',3'-Cyclic CMP <=> 3'-CMP. 2',3'-Cyclic CMP + H2O <=> 3'-CMP (R03929, EC 3.1.4.16). Catalysed by 2',3'-cyclic-nucleotide 2'-phosphodiesterase / 3'-nucleotidase: ATY39_06685; 2',3'-cyclic-nucleotide 2'-phosphodiesterase: ATY39_03335.
  3'-CMP <=> Cytidine. 3'-CMP + H2O <=> Cytidine + Orthophosphate (R02370, EC 3.1.3.6). Catalysed by 2',3'-cyclic-nucleotide 2'-phosphodiesterase / 3'-nucleotidase: ATY39_06685.
  3-Hydroxyisovaleryl-CoA <=> 3-Methylcrotonyl-CoA. 3-Hydroxyisovaleryl-CoA <=> 3-Methylcrotonyl-CoA + H2O (R04137, EC 4.2.1.17). Catalysed by enoyl-CoA hydratase: ATY39_01205.
  (2S,3S)-3-Hydroxy-2-methylbutanoyl-CoA <=> 2-Methylacetoacetyl-CoA. (2S,3S)-3-Hydroxy-2-methylbutanoyl-CoA + NAD+ <=> 2-Methylacetoacetyl-CoA + NADH + H+ (R04203, EC 1.1.1.35). Catalysed by 3-hydroxyacyl-CoA dehydrogenase: ATY39_06490.
  (2S,3S)-3-Hydroxy-2-methylbutanoyl-CoA <=> 2-Methylbut-2-enoyl-CoA. (2S,3S)-3-Hydroxy-2-methylbutanoyl-CoA <=> 2-Methylbut-2-enoyl-CoA + H2O (R04204, EC 4.2.1.17). Catalysed by enoyl-CoA hydratase: ATY39_01205.
  2-Methylbut-2-enoyl-CoA <=> (S)-2-Methylbutanoyl-CoA. (S)-2-Methylbutanoyl-CoA + Acceptor <=> 2-Methylbut-2-enoyl-CoA + Reduced acceptor (R03172, EC 1.3.8.1, 1.3.8.7). Catalysed by butyryl-CoA dehydrogenase: ATY39_16720; acyl-CoA dehydrogenase: ATY39_04450.
  4-Hydroxyphenylethanol <=> 4-Hydroxyphenylacetaldehyde. 4-Hydroxyphenylethanol + NAD+ <=> 4-Hydroxyphenylacetaldehyde + NADH + H+ (R04304, EC 1.1.1.90). Catalysed by aryl-alcohol dehydrogenase: ATY39_12235.
  5-Hydroxyindoleacetaldehyde <=> 5-Hydroxyindoleacetate. 5-Hydroxyindoleacetaldehyde + NAD+ + H2O <=> 5-Hydroxyindoleacetate + H+ + NADH (R04903, EC 1.2.1.3). Catalysed by aldehyde dehydrogenase (NAD+): ATY39_00245, ATY39_00865, ATY39_01215, ATY39_01705, ATY39_05215.
  L-Selenocystathionine <=> Selenohomocysteine. L-Selenocystathionine + H2O <=> Selenohomocysteine + Ammonia + Pyruvate (R04941, EC 4.4.1.13). Catalysed by cysteine-S-conjugate beta-lyase: ATY39_09760.
  L-Selenomethionine <=> Selenomethionyl-tRNA(Met). ATP + L-Selenomethionine + tRNA(Met) <=> AMP + Diphosphate + Selenomethionyl-tRNA(Met) (R04773, EC 6.1.1.10). Catalysed by methionyl-tRNA synthetase: ATY39_15320.
  2',3'-Cyclic GMP <=> Guanosine 3'-phosphate. 2',3'-Cyclic GMP + H2O <=> Guanosine 3'-phosphate (R05135, EC 3.1.4.16). Catalysed by 2',3'-cyclic-nucleotide 2'-phosphodiesterase / 3'-nucleotidase: ATY39_06685; 2',3'-cyclic-nucleotide 2'-phosphodiesterase: ATY39_03335.
  Guanosine 3'-phosphate <=> Guanosine. Guanosine 3'-phosphate + H2O <=> Guanosine + Orthophosphate (R02148, EC 3.1.3.6). Catalysed by 2',3'-cyclic-nucleotide 2'-phosphodiesterase / 3'-nucleotidase: ATY39_06685.
  trans-3-Chloroacrylic acid <=> trans-3-Chloroallyl aldehyde. trans-3-Chloroallyl aldehyde + H2O <=> trans-3-Chloroacrylic acid + 2 H+ (R05237, EC 1.2.1.3). Catalysed by aldehyde dehydrogenase (NAD+): ATY39_00245, ATY39_00865, ATY39_01215, ATY39_01705, ATY39_05215.
  trans-3-Chloroallyl aldehyde <=> trans-3-Chloro-2-propene-1-ol. trans-3-Chloro-2-propene-1-ol + NAD+ <=> trans-3-Chloroallyl aldehyde + NADH + H+ (R05233, EC 1.1.1.1). Catalysed by S-(hydroxymethyl)glutathione dehydrogenase / alcohol dehydrogenase: ATY39_10085.
  cis-3-Chloroacrylic acid <=> cis-3-Chloroallyl aldehyde. cis-3-Chloroallyl aldehyde + H2O <=> cis-3-Chloroacrylic acid + 2 H+ (R05238, EC 1.2.1.3). Catalysed by aldehyde dehydrogenase (NAD+): ATY39_00245, ATY39_00865, ATY39_01215, ATY39_01705, ATY39_05215.
  cis-3-Chloroallyl aldehyde <=> cis-3-Chloro-2-propene-1-ol. cis-3-Chloro-2-propene-1-ol + NAD+ <=> cis-3-Chloroallyl aldehyde + NADH + H+ (R05234, EC 1.1.1.1). Catalysed by S-(hydroxymethyl)glutathione dehydrogenase / alcohol dehydrogenase: ATY39_10085.
  Chloroacetic acid <=> Chloroacetaldehyde. Chloroacetaldehyde + NAD+ + H2O <=> Chloroacetic acid + NADH + H+ (R05286, EC 1.2.1.3). Catalysed by aldehyde dehydrogenase (NAD+): ATY39_00245, ATY39_00865, ATY39_01215, ATY39_01705, ATY39_05215.
  Chloroacetic acid <=> Glycolate. Chloroacetic acid + H2O <=> Glycolate + Hydrochloric acid (R05287, EC 3.8.1.2). Catalysed by 2-haloacid dehalogenase: ATY39_12030.
  4-Chlorocatechol <=> 5-Chloro-2-hydroxymuconic semialdehyde. 4-Chlorocatechol + Oxygen <=> 5-Chloro-2-hydroxymuconic semialdehyde (R05406, EC 1.13.11.2). Catalysed by catechol 2,3-dioxygenase: ATY39_13315.
  (R)-Lipoate <=> Lipoyl-AMP. ATP + (R)-Lipoate <=> Diphosphate + Lipoyl-AMP (R07770, EC 6.3.1.20). Catalysed by lipoate---protein ligase: ATY39_10470.
  (R)-Lipoate <=> Enzyme N6-(lipoyl)lysine. ATP + (R)-Lipoate + [Lipoyl-carrier protein]-L-lysine <=> Protein N6-(lipoyl)lysine + AMP + Diphosphate (R11143, EC 6.3.1.20). Catalysed by lipoate---protein ligase: ATY39_10470.
  Oxamate <=> Oxalate. Oxamate + H2O <=> Oxalate + Ammonia (R11617, EC 3.5.1.126). Catalysed by oxamate amidohydrolase: ATY39_00720.
  Acyl-[acyl-carrier protein] <=> Acyl phosphate. Acyl-[acyl-carrier protein] + Orthophosphate <=> Acyl phosphate + Acyl-carrier protein (R12240, EC 2.3.1.274). Catalysed by phosphate acyltransferase: ATY39_02455.
  (R)-Lipoate <=> Lipoylprotein. ATP + (R)-Lipoate + Glycine cleavage system H <=> Lipoylprotein + AMP + Diphosphate (R12433, EC 6.3.1.20). Catalysed by lipoate---protein ligase: ATY39_10470.
  Dihydrolipoate <=> Dihydrolipoyl-AMP. ATP + Dihydrolipoate <=> Dihydrolipoyl-AMP + Diphosphate (R12434). Catalysed by lipoate---protein ligase: ATY39_10470.
  Acyl-[acyl-carrier protein] + Malonyl-[acyl-carrier protein] <=> 3-Oxoacyl-[acyl-carrier protein] + CO2 + Acyl-carrier protein (R02768, EC 2.3.1.179). Catalysed by 3-oxoacyl-[acyl-carrier-protein] synthase II: ATY39_01480, ATY39_16370.

Other genes on the map:
  ATY39_16875: F0F1 ATP synthase subunit alpha [K02111; EC 7.1.2.2, 7.2.2.1]
  ATY39_16885: F0F1 ATP synthase subunit beta [K02112; EC 7.1.2.2, 7.2.2.1]
  ATY39_02035: cytochrome ubiquinol oxidase subunit I [K02274; EC 7.1.1.9]
  ATY39_08250: cytochrome C [K02274; EC 7.1.1.9]
  ATY39_02030: cytochrome B [K02275; EC 7.1.1.9]
  ATY39_08245: cytochrome B5 [K02275; EC 7.1.1.9]
  ATY39_02040: cytochrome B oxidoreductase [K02276; EC 7.1.1.9]
  ATY39_02045: cytochrome B6 [K02277; EC 7.1.1.9]
  ATY39_03965: glucosamine-6-phosphate deaminase [K02564; EC 3.5.99.6]
  ATY39_05370: pyridine nucleotide-disulfide oxidoreductase [K03885; EC 1.6.5.9]
  ATY39_09845: NADH dehydrogenase [K03885; EC 1.6.5.9]
  ATY39_03845: menaquinol-cytochrome C reductase [K03886; EC 7.1.1.8]
  ATY39_03850: cytochrome b6 [K03887; EC 7.1.1.8]
  ATY39_03855: cytochrome C oxidase Cbb3 [K03888; EC 7.1.1.8]
  ATY39_08315: penicillin-binding protein 1A [K05366; EC 2.4.99.28, 3.4.16.4]
  ATY39_03595: D-alanyl-D-alanine carboxypeptidase [K07258; EC 3.4.16.4]
  ATY39_15185: D-alanyl-D-alanine carboxypeptidase [K07258; EC 3.4.16.4]
  ATY39_05040: hypothetical protein [K07259; EC 3.4.16.4, 3.4.21.-]
  ATY39_12660: D-alanyl-D-alanine carboxypeptidase [K07260; EC 3.4.17.14]
  ATY39_02190: stage V sporulation protein D (sporulation-specific penicillin-binding protein) [K08384]
  ATY39_02185: penicillin-binding protein 2B [K08724]
  ATY39_09780: penicillin-binding protein [K18770; EC 2.4.99.28, 3.4.16.4]
  ATY39_13465: acid phosphatase [K21302; EC 3.1.3.64]
  ATY39_16615: penicillin-binding protein [K21464; EC 2.4.99.28, 3.4.16.4]
  ATY39_04695: penicillin-binding protein A [K21465]

The pathway described above: Metabolic pathways - Rummeliibacillus stabekisii
KEGG pathway rst01100

Modules complete in this genome:
  Lysine biosynthesis, DAP aminotransferase pathway, aspartate => lysine (M00527)
  Cysteine biosynthesis, serine => cysteine (M00021)
  Shikimate pathway, phosphoenolpyruvate + erythrose-4P => chorismate (M00022)
  Riboflavin biosynthesis, plants and bacteria, GTP => riboflavin/FMN/FAD (M00125)
  Tetrahydrofolate biosynthesis, GTP => THF (M00126)
  Adenine ribonucleotide biosynthesis, IMP => ADP,ATP (M00049)
  Guanine ribonucleotide biosynthesis, IMP => GDP,GTP (M00050)
  Pyrimidine ribonucleotide biosynthesis, UMP => UDP/UTP,CDP/CTP (M00052)
  Deoxyribonucleotide biosynthesis, ADP/GDP/CDP/UDP => dATP/dGTP/dCTP/dUTP (M00053)
  beta-Oxidation, acyl-CoA synthesis (M00086)
  Polyamine biosynthesis, arginine => agmatine => putrescine => spermidine (M00133)
  Histidine degradation, histidine => N-formiminoglutamate => glutamate (M00045)
  Citrate cycle, first carbon oxidation, oxaloacetate => 2-oxoglutarate (M00010)
  Citrate cycle, second carbon oxidation, 2-oxoglutarate => oxaloacetate (M00011)
  Glyoxylate cycle (M00012)
  Glycolysis, core module involving three-carbon compounds (M00002)
  Gluconeogenesis, oxaloacetate => fructose-6P (M00003)
  PRPP biosynthesis, ribose-5P => PRPP (M00005)
  Lysine biosynthesis, acetyl-DAP pathway, aspartate => lysine (M00525)
  Pentose phosphate pathway, non-oxidative phase, fructose-6P => ribose-5P (M00007)
  Threonine biosynthesis, aspartate => homoserine => threonine (M00018)
  Coenzyme A biosynthesis, pantothenate => CoA (M00120)
  Cytochrome bc1 complex respiratory unit (M00151)
  Cytochrome c oxidase, prokaryotes (M00155)
  Glycine cleavage system (M00621)
  Cytochrome aa3-600 menaquinol oxidase (M00416)
  F-type ATPase, prokaryotes and chloroplasts (M00157)
  Fatty acid biosynthesis, initiation (M00082)
  Fatty acid biosynthesis, elongation (M00083)
  Pyruvate oxidation, pyruvate => acetyl-CoA (M00307)
  Cysteine biosynthesis, methionine => cysteine (M00609)
  beta-Oxidation (M00087)
  Phosphatidylethanolamine (PE) biosynthesis, PA => PS => PE (M00093)
  Arginine biosynthesis, ornithine => arginine (M00844)
  Lipoic acid biosynthesis, animals and bacteria, octanoyl-ACP => dihydrolipoyl-H => dihydrolipoyl-E2 (M00883)
  Pyrimidine deoxyribonucleotide biosynthesis, UDP => dTTP (M00938)
  Proline degradation, proline => glutamate (M00970)
  Proline metabolism (M00972)
  Heme biosynthesis, bacteria, glutamyl-tRNA => coproporphyrin III => heme (M00926)
  UDP-GlcNAc biosynthesis, prokaryotes, Fru-6P => UDP-GlcNAc (M00909)
  Thiamine salvage pathway, HMP/HET => TMP (M00899)
  UDP-MurNAc biosynthesis, Fru-6P => UDP-MurNAc (M00995)
